One subsystem of Skeletal Muscle ['T1(81461)'] (ACabbia/tissueModels-distance), a genome-scale metabolic model of an organism or community that the file does not name: 55 reactions and 29 genes.
The model file names no subsystems; reactions are grouped by the subsystem or pathway that their identifiers have in BiGG, VMH, KEGG or MetaCyc, so a group may be only a fragment of its pathway.

reaction | equation | compartment | EC | gene rule | PMID
adentylate kinase (GTP) | AMP(2-) + GTP(4-) <-> ADP(3-) + GDP(3-) | mitochondrion | 2.7.4.10, 2.7.4.4 | HGNC:17376 | -
cytidylate kinase (CMP),mitochondrial | ATP(4-) + CMP(2-) <-> ADP(3-) + CDP(3-) | mitochondrion | 2.7.4.14, 2.7.4.25 | HGNC:27015 | -
guanylate kinase (GMP:ATP), mitochondrial | ATP(4-) + GMP(2-) <-> ADP(3-) + GDP(3-) | mitochondrion | 2.7.4.8 | HGNC:4693 | -
nucleoside-diphosphate kinase (ATP:CDP), mitochondrial | ATP(4-) + CDP(3-) <-> ADP(3-) + CTP(4-) | mitochondrion | 2.7.4.6 | HGNC:20567 or HGNC:7852 | -
nucleoside-diphosphate kinase (ATP:dUDP), mitochondrial | ATP(4-) + dUDP(3-) <-> ADP(3-) + dUTP | mitochondrion | 2.7.4.6 | HGNC:20567 or HGNC:7852 | -
uridylate kinase (dUMP), mitochondrial | ATP(4-) + dUMP(2-) <-> ADP(3-) + dUDP(3-) | mitochondrion | 2.7.4.13, 2.7.4.4, 2.7.4.9 | HGNC:3061 | -
Adenosine monophosphate deaminase | AMP(2-) + water + proton -> IMP(2-) + ammonium | cytoplasm | 3.5.4.17, 3.5.4.6 | HGNC:468 or HGNC:469 or HGNC:470 | -
ATP diphosphohydrolase | ATP(4-) + 2 water -> AMP(2-) + 2 proton + 2 hydrogenphosphate | extracellular space | 3.6.1.5 | HGNC:3363 or HGNC:3364 or HGNC:3365 or HGNC:3367 or HGNC:3368 | -
ATP diphosphohydrolase | ADP(3-) + water -> AMP(2-) + proton + hydrogenphosphate | extracellular space | 3.1.3, 3.1.3.2, 3.6.1.15 | HGNC:24860 or HGNC:3363 or HGNC:3364 or HGNC:3365 or HGNC:3367 or HGNC:3368 | -
cytidine kinase (ATP), mitochondrial | ATP(4-) + cytidine -> ADP(3-) + CMP(2-) + proton | mitochondrion | 2.7.1.213, 2.7.1.48 | - | -
cytidylate kinase (CMP,dGTP) | CMP(2-) + dGTP <-> CDP(3-) + dGDP(2-) | cytoplasm | - | HGNC:18170 | -
cytidylate kinase (CMP)(GTP) | CMP(2-) + GTP(4-) <-> CDP(3-) + GDP(3-) | cytoplasm | - | HGNC:365 or HGNC:365 or HGNC:18170 or HGNC:27015 | -
cytidylate kinase (CMP,UTP) | CMP(2-) + UTP(4-) <-> CDP(3-) + UDP(3-) | cytoplasm | - | HGNC:18170 | -
cytidylate kinase (CMP,dATP) | CMP(2-) + dATP(4-) <-> CDP(3-) + dADP(3-) | cytoplasm | - | HGNC:18170 | -
cytidylate kinase (CMP,dCTP) | CMP(2-) + dCTP <-> CDP(3-) + dCDP(3-) | cytoplasm | - | HGNC:18170 | -
UMP kinase (CTP) | CTP(4-) + UMP(2-) <-> CDP(3-) + UDP(3-) | cytoplasm | - | HGNC:18170 | -
cytidylate kinase (dCMP,UTP) | dCMP(2-) + UTP(4-) <-> dCDP(3-) + UDP(3-) | cytoplasm | - | HGNC:18170 | -
cytidylate kinase (dCMP,dGTP) | dCMP(2-) + dGTP <-> dCDP(3-) + dGDP(2-) | cytoplasm | - | HGNC:18170 | -
cytidylate kinase (dCMP,dCTP) | dCMP(2-) + dCTP <-> 2 dCDP(3-) | cytoplasm | - | HGNC:18170 | -
cytidylate kinase (dCMP,dATP) | dATP(4-) + dCMP(2-) <-> dADP(3-) + dCDP(3-) | cytoplasm | - | HGNC:18170 | -
UMP kinase (dATP) | dATP(4-) + UMP(2-) <-> dADP(3-) + UDP(3-) | cytoplasm | - | HGNC:18170 | -
UMP kinase (UTP) | UMP(2-) + UTP(4-) <-> 2 UDP(3-) | cytoplasm | - | HGNC:18170 | -
UMP kinase (GTP) | GTP(4-) + UMP(2-) <-> GDP(3-) + UDP(3-) | cytoplasm | - | HGNC:18170 | -
cytidylate kinase (dCMP)(GTP) | dCMP(2-) + GTP(4-) <-> dCDP(3-) + GDP(3-) | cytoplasm | - | HGNC:365 or HGNC:365 or HGNC:18170 or HGNC:27015 | -
nucleoside-diphosphatase (dCDP) | dCDP(3-) + water -> dCMP(2-) + proton + hydrogenphosphate | cytoplasm | 3.6.1.12, 3.6.1.6 | HGNC:28777 | -
UMP kinase (dCTP) | dCTP + UMP(2-) <-> dCDP(3-) + UDP(3-) | cytoplasm | - | HGNC:18170 | -
UMP kinase (dGTP) | dGTP + UMP(2-) <-> dGDP(2-) + UDP(3-) | cytoplasm | - | HGNC:18170 | -
cytidylate kinase (CMP,dGTP),nuclear | CMP(2-) + dGTP <-> CDP(3-) + dGDP(2-) | nucleus | - | HGNC:18170 | -
cytidylate kinase (dCMP,CTP),nuclear | CTP(4-) + dCMP(2-) <-> CDP(3-) + dCDP(3-) | nucleus | - | HGNC:18170 | -
cytidylate kinase (CMP),nuclear | CMP(2-) + GTP(4-) <-> CDP(3-) + GDP(3-) | nucleus | - | HGNC:18170 | -
cytidylate kinase (CMP,CTP),nuclear | CMP(2-) + CTP(4-) <-> 2 CDP(3-) | nucleus | - | HGNC:18170 | -
cytidylate kinase (CMP,UTP),nuclear | CMP(2-) + UTP(4-) <-> CDP(3-) + UDP(3-) | nucleus | - | HGNC:18170 | -
cytidylate kinase (CMP,dATP),nuclear | CMP(2-) + dATP(4-) <-> CDP(3-) + dADP(3-) | nucleus | - | HGNC:18170 | -
cytidylate kinase (CMP,dCTP),nuclear | CMP(2-) + dCTP <-> CDP(3-) + dCDP(3-) | nucleus | - | HGNC:18170 | -
UMP kinase (CTP),nuclear | CTP(4-) + UMP(2-) <-> CDP(3-) + UDP(3-) | nucleus | - | HGNC:18170 | -
cytidylate kinase (dCMP,CTP),nuclear | dCMP(2-) + UTP(4-) <-> dCDP(3-) + UDP(3-) | nucleus | - | HGNC:18170 | -
cytidylate kinase (dCMP,dGTP),nuclear | dCMP(2-) + dGTP <-> dCDP(3-) + dGDP(2-) | nucleus | - | HGNC:18170 | -
cytidylate kinase (dCMP,dCTP),nuclear | dCMP(2-) + dCTP <-> 2 dCDP(3-) | nucleus | - | HGNC:18170 | -
cytidylate kinase (dCMP,dATP),nuclear | dATP(4-) + dCMP(2-) <-> dADP(3-) + dCDP(3-) | nucleus | - | HGNC:18170 | -
UMP kinase (dATP),nuclear | dATP(4-) + UMP(2-) <-> dADP(3-) + UDP(3-) | nucleus | - | HGNC:18170 | -
Deoxycytidine kinase, nuclear (UTP) | 2'-deoxycytidine + UTP(4-) <-> dCMP(2-) + proton + UDP(3-) | nucleus | 2.7.1.74 | HGNC:2704 | -
cytidylate kinase (dCMP),nuclear | ATP(4-) + dCMP(2-) <-> ADP(3-) + dCDP(3-) | nucleus | 2.7.4.13, 2.7.4.14, 2.7.4.25 | HGNC:18170 | -
Deoxycytidine kinase, nuclear (ATP) | ATP(4-) + 2'-deoxycytidine <-> ADP(3-) + dCMP(2-) + proton | nucleus | 2.7.1.145, 2.7.1.213, 2.7.1.74 | HGNC:2704 | -
UMP kinase, nuclear | ATP(4-) + UMP(2-) <-> ADP(3-) + UDP(3-) | nucleus | 2.7.4.14, 2.7.4.22, 2.7.4.4 | HGNC:18170 | -
UMP kinase (UTP),nuclear | UMP(2-) + UTP(4-) <-> 2 UDP(3-) | nucleus | - | HGNC:18170 | -
UMP kinase (GTP),nuclear | GTP(4-) + UMP(2-) <-> GDP(3-) + UDP(3-) | nucleus | - | HGNC:18170 | -
cytidylate kinase (dCMP,GTP),nuclear | dCMP(2-) + GTP(4-) <-> dCDP(3-) + GDP(3-) | nucleus | - | HGNC:18170 | -
UMP kinase (dCTP),nuclear | dCTP + UMP(2-) <-> dCDP(3-) + UDP(3-) | nucleus | - | HGNC:18170 | -
UMP kinase (dGTP),nuclear | dGTP + UMP(2-) <-> dGDP(2-) + UDP(3-) | nucleus | - | HGNC:18170 | -
deoxycytidine deaminase, nuclear | 2'-deoxycytidine + water + proton -> 2'-deoxyuridine + ammonium | nucleus | 3.5.4.5 | HGNC:13203 | -
deoxyguanosine kinase | ATP(4-) + 2'-deoxyguanosine -> ADP(3-) + dGMP(2-) + proton | mitochondrion | 2.7.1.113, 2.7.1.145, 2.7.1.74 | HGNC:2858 | -
nucleoside-diphosphatase (UDP), endoplasmic reticulum | water + UDP(3-) -> proton + hydrogenphosphate + UMP(2-) | endoplasmic reticulum | 3.1.3.2, 3.6.1.5, 3.6.1.6 | HGNC:14573 or HGNC:19721 or HGNC:3367 | -
nucleoside-diphosphatase (UDP), Golgi apparatus | water + UDP(3-) -> proton + hydrogenphosphate + UMP(2-) | Golgi apparatus | 3.1.3.2, 3.6.1.5, 3.6.1.6 | HGNC:14573 | -
nucleoside-diphosphate kinase (ATP:dIDP) | ATP(4-) + 2'-deoxyinosine-5'-diphosphate <-> ADP(3-) + dITP(4-) | cytoplasm | 2.7.4.6 | HGNC:20461 or HGNC:20567 or (HGNC:7849 and HGNC:7850) or HGNC:7851 | -
sulfate adenylyltransferase | ATP(4-) + proton + sulfate -> 5'-adenylyl sulfate(2-) + diphosphate(3-) | cytoplasm | 2.7.7.4 | HGNC:8603 or HGNC:8604 | -

Subsystem: Nucleotides